N-glycan degradation in Cutibacterium acnes HL086PA1
Subsystem of AGORA2 Cutibacterium acnes HL086PA1, a genome-scale metabolic model of Cutibacterium acnes HL086PA1, version 2.01. It holds 7 reactions and 7 genes.

1. Acylneuraminyl hydrolase
   N-acetylneuraminate + GT1b ⇌ GQ1 + H2O  (cytosol)
   Genes: HMPREF9591_RS03495

2. Acylneuraminyl hydrolase
   N-acetylneuraminate + D-galactosyl-N-acylsphingosine + H+ ⇌ N-Acetylneuraminyl-Galactosylceramide + H2O  (cytosol)
   Genes: HMPREF9591_RS03495

3. beta-D-mannoside mannohydrolase
   beta-D-Mannoside + H2O ⇌ D-Mannose + ROH  (cytosol)
   Genes: WP_002517802.1 or HMPREF9591_RS03300

4. D-Glucoside glucohydrolase, EC 3.2.1.20, 3.2.1.22
   D-Glucoside + H2O ⇌ D-glucose + ROH  (cytosol)
   Genes: WP_002517802.1 or HMPREF9591_RS03300

5. beta-L-galactose-1-phosphate phosphohydrolase
   D-galactopyranose 1-phosphate + H2O ⇌ L-Galactose + phosphate  (cytosol)
   Genes: WP_032496928.1

6. D-Fuconate hydro-lyase
   D-Fuconate ⇌ 2-Dehydro-3-deoxy-D-fuconate + H2O  (cytosol)
   Genes: WP_002518528.1

7. D-Galactosyl-N-acetyl-D-galactosaminyl-(N-acetylneuraminyl)-D- galactosyl-D-glucosylceramide galactohydrolase
   ganglioside GM1 + H2O ⇌ N-Acetyl-D-galactosaminyl-1,4-beta-N-acetylneuraminyl-2,3-alpha-D- galactosyl-1,4-beta-D-glucosylceramide + D-Galactose  (cytosol)
   Genes: HMPREF9591_RS00165 or WP_002516535.1

Genes: HMPREF9591_RS03495, WP_002517802.1, HMPREF9591_RS03300, WP_032496928.1, WP_002518528.1, HMPREF9591_RS00165, WP_002516535.1